Rhodosporidium toruloides-GEM_v1.3.0 (SysBioChalmers/MESBcourse): Valine, leucine and isoleucine degradation (part 2 of 2)
Organism: Rhodotorula toruloides NP11
116 reactions and 25 genes.
The model file names no subsystems; reactions are grouped by the subsystem or pathway that their identifiers have in BiGG, VMH, KEGG or MetaCyc, so a group may be only a fragment of its pathway.

59. aldehyde dehydrogenase (indole-3-acetaldehyde, NADP), EC 1.2.1.4
   3.13612 prot_M7WN91 + H2O + indol-3-ylacetaldehyde + NADP(+) => 2 H+ + indole-3-acetate + NADPH  (cytoplasm)
   Genes: RHTO_04310
   MetaNetX MNXR95746
   Note: Included by getModelFromHomology

60. aldehyde dehydrogenase (indole-3-acetaldehyde, NADP), EC 1.2.1.4
   3.53872 prot_M7X6W7 + H2O + indol-3-ylacetaldehyde + NADP(+) => 2 H+ + indole-3-acetate + NADPH  (cytoplasm)
   Genes: RHTO_04425
   MetaNetX MNXR95746
   Note: Included by getModelFromHomology

61. aldehyde dehydrogenase (indole-3-acetaldehyde, NADP), EC 1.2.1.4
   3.34237 prot_M7WKL7 + H2O + indol-3-ylacetaldehyde + NADP(+) => 2 H+ + indole-3-acetate + NADPH  (cytoplasm)
   Genes: RHTO_05838
   MetaNetX MNXR95746
   Note: Included by getModelFromHomology

62. aldehyde dehydrogenase (indole-3-acetaldehyde, NADP), EC 1.2.1.5
   0.0910196 prot_M7WSZ7 [cytoplasm] + H2O [mitochondrion] + indol-3-ylacetaldehyde [mitochondrion] + NADP(+) [mitochondrion] => 2 H+ [mitochondrion] + indole-3-acetate [mitochondrion] + NADPH [mitochondrion]
   Genes: RHTO_02062
   MetaNetX MNXR95746
   Note: Included by getModelFromHomology

63. aldehyde dehydrogenase (indole-3-acetaldehyde, NADP), EC 1.2.1.5
   0.267458 prot_M7WN91 [cytoplasm] + H2O [mitochondrion] + indol-3-ylacetaldehyde [mitochondrion] + NADP(+) [mitochondrion] => 2 H+ [mitochondrion] + indole-3-acetate [mitochondrion] + NADPH [mitochondrion]
   Genes: RHTO_04310
   MetaNetX MNXR95746
   Note: Included by getModelFromHomology

64. aldehyde dehydrogenase (indole-3-acetaldehyde, NADP), EC 1.2.1.5
   0.301792 prot_M7X6W7 [cytoplasm] + H2O [mitochondrion] + indol-3-ylacetaldehyde [mitochondrion] + NADP(+) [mitochondrion] => 2 H+ [mitochondrion] + indole-3-acetate [mitochondrion] + NADPH [mitochondrion]
   Genes: RHTO_04425
   MetaNetX MNXR95746
   Note: Included by getModelFromHomology

65. aldehyde dehydrogenase (indole-3-acetaldehyde, NADP), EC 1.2.1.5
   0.285047 prot_M7WKL7 [cytoplasm] + H2O [mitochondrion] + indol-3-ylacetaldehyde [mitochondrion] + NADP(+) [mitochondrion] => 2 H+ [mitochondrion] + indole-3-acetate [mitochondrion] + NADPH [mitochondrion]
   Genes: RHTO_05838
   MetaNetX MNXR95746
   Note: Included by getModelFromHomology

66. Aminobutyraldehyde dehydrogenase, EC 1.2.1.5
   0.0910196 prot_M7WSZ7 [cytoplasm] + 4-aminobutanal [mitochondrion] + H2O [mitochondrion] + NAD [mitochondrion] => gamma-aminobutyrate [mitochondrion] + 2 H+ [mitochondrion] + NADH [mitochondrion]
   Genes: RHTO_02062
   Rhea 19105; KEGG R02549; MetaNetX MNXR95191
   Note: Included by getModelFromHomology

67. Aminobutyraldehyde dehydrogenase, EC 1.2.1.5
   0.267458 prot_M7WN91 [cytoplasm] + 4-aminobutanal [mitochondrion] + H2O [mitochondrion] + NAD [mitochondrion] => gamma-aminobutyrate [mitochondrion] + 2 H+ [mitochondrion] + NADH [mitochondrion]
   Genes: RHTO_04310
   Rhea 19105; KEGG R02549; MetaNetX MNXR95191
   Note: Included by getModelFromHomology

68. Aminobutyraldehyde dehydrogenase, EC 1.2.1.5
   0.301792 prot_M7X6W7 [cytoplasm] + 4-aminobutanal [mitochondrion] + H2O [mitochondrion] + NAD [mitochondrion] => gamma-aminobutyrate [mitochondrion] + 2 H+ [mitochondrion] + NADH [mitochondrion]
   Genes: RHTO_04425
   Rhea 19105; KEGG R02549; MetaNetX MNXR95191
   Note: Included by getModelFromHomology

69. Aminobutyraldehyde dehydrogenase, EC 1.2.1.5
   0.285047 prot_M7WKL7 [cytoplasm] + 4-aminobutanal [mitochondrion] + H2O [mitochondrion] + NAD [mitochondrion] => gamma-aminobutyrate [mitochondrion] + 2 H+ [mitochondrion] + NADH [mitochondrion]
   Genes: RHTO_05838
   Rhea 19105; KEGG R02549; MetaNetX MNXR95191
   Note: Included by getModelFromHomology

70. glycine cleavage system, EC 1.4.4.2, 1.8.1.4, 2.1.2.10
   0.0162134 prot_M7WR40 [cytoplasm] + 0.0361142 prot_M7X0P4 [cytoplasm] + 0.00540941 prot_M7X413 [cytoplasm] + 0.0141185 prot_M7XCY6 [cytoplasm] + L-glycine [mitochondrion] + NAD [mitochondrion] + THF [mitochondrion] => 5,10-methylenetetrahydrofolate [mitochondrion] + ammonium [mitochondrion] + CO2 [mitochondrion] + NADH [mitochondrion]
   Genes: RHTO_02808 and RHTO_01709 and RHTO_07893 and RHTO_06925
   Rhea 27758; MetaNetX MNXR100330
   Note: Included by getModelFromHomology

71. pyruvate dehydrogenase, EC 1.2.4.1, 1.8.1.4, 2.3.1.12
   0.035072 prot_M7WIG9 [cytoplasm] + 0.0299914 prot_M7WR40 [cytoplasm] + 0.0272148 prot_M7WTI0 [cytoplasm] + 0.024549 prot_M7WZJ7 [cytoplasm] + 0.0188037 prot_M7XMA7 [cytoplasm] + CoA [mitochondrion] + NAD [mitochondrion] + pyruvate [mitochondrion] => acetyl-CoA [mitochondrion] + CO2 [mitochondrion] + NADH [mitochondrion]
   Genes: RHTO_07250 and RHTO_01852 and RHTO_07893 and RHTO_01754 and RHTO_03543
   Rhea 28042; KEGG R00209; MetaNetX MNXR102425
   Note: Included by getModelFromHomology

72. acetyl-CoA C-acetyltransferase, EC 2.3.1.9
   11.523 prot_M7WL18 [cytoplasm] + 2 acetyl-CoA [mitochondrion] => acetoacetyl-CoA [mitochondrion] + CoA [mitochondrion]
   Genes: RHTO_02048
   Rhea 21036; KEGG R00238; MetaNetX MNXR95194
   Note: Included by getModelFromHomology

73. hydroxymethylglutaryl CoA synthase, EC 2.3.3.10
   3.22669 prot_M7XBA0 [cytoplasm] + acetoacetyl-CoA [mitochondrion] + acetyl-CoA [mitochondrion] + H2O [mitochondrion] => 3-hydroxy-3-methylglutaryl-CoA [mitochondrion] + CoA [mitochondrion] + H+ [mitochondrion]
   Genes: RHTO_02305
   Rhea 10188; KEGG R01978; MetaNetX MNXR100660;MNXR107257
   Note: Included by getModelFromHomology

74. tetrahydrofolate aminomethyltransferase, EC 1.4.4.2, 1.8.1.4, 2.1.2.10
   0.0162134 prot_M7WR40 [cytoplasm] + 0.0361142 prot_M7X0P4 [cytoplasm] + 0.00540941 prot_M7X413 [cytoplasm] + 0.0141185 prot_M7XCY6 [cytoplasm] + 5,10-methenyl-THF [mitochondrion] + H2O [mitochondrion] => 5-formyltetrahydrofolic acid [mitochondrion] + H+ [mitochondrion]
   Genes: RHTO_02808 and RHTO_01709 and RHTO_07893 and RHTO_06925
   Rhea 34767; KEGG R02300; MetaNetX MNXR99614
   Note: Included by getModelFromHomology

75. acetyl-CoA C-acyltransferase (acetyl-CoA), EC 2.3.1.16
   0.83277 prot_M7WZ16 [cytoplasm] + CoA [peroxisome] + acetoacetyl-CoA [peroxisome] => 2 acetyl-CoA [peroxisome]
   Genes: RHTO_00300
   Rhea 21036; KEGG R00238; MetaNetX MNXR95194
   Note: Included by getModelFromHomology

76. acetyl-CoA C-acyltransferase (acetyl-CoA), EC 2.3.1.16
   0.823292 prot_M7X456 [cytoplasm] + CoA [peroxisome] + acetoacetyl-CoA [peroxisome] => 2 acetyl-CoA [peroxisome]
   Genes: RHTO_02848
   Rhea 21036; KEGG R00238; MetaNetX MNXR95194
   Note: Included by getModelFromHomology

77. acetyl-CoA C-acyltransferase (acetyl-CoA), EC 2.3.1.16
   0.824099 prot_M7XHL1 [cytoplasm] + CoA [peroxisome] + acetoacetyl-CoA [peroxisome] => 2 acetyl-CoA [peroxisome]
   Genes: RHTO_07118
   Rhea 21036; KEGG R00238; MetaNetX MNXR95194
   Note: Included by getModelFromHomology

78. acetyl-CoA C-acyltransferase (butanoyl-CoA), EC 2.3.1.16
   0.83277 prot_M7WZ16 [cytoplasm] + CoA [peroxisome] + 3-oxohexanoyl-CoA [peroxisome] => acetyl-CoA [peroxisome] + butanoyl-CoA [peroxisome]
   Genes: RHTO_00300
   Rhea 31111; KEGG R01177; MetaNetX MNXR95196
   Note: Included by getModelFromHomology

79. acetyl-CoA C-acyltransferase (butanoyl-CoA), EC 2.3.1.16
   0.823292 prot_M7X456 [cytoplasm] + CoA [peroxisome] + 3-oxohexanoyl-CoA [peroxisome] => acetyl-CoA [peroxisome] + butanoyl-CoA [peroxisome]
   Genes: RHTO_02848
   Rhea 31111; KEGG R01177; MetaNetX MNXR95196
   Note: Included by getModelFromHomology

80. acetyl-CoA C-acyltransferase (butanoyl-CoA), EC 2.3.1.16
   0.824099 prot_M7XHL1 [cytoplasm] + CoA [peroxisome] + 3-oxohexanoyl-CoA [peroxisome] => acetyl-CoA [peroxisome] + butanoyl-CoA [peroxisome]
   Genes: RHTO_07118
   Rhea 31111; KEGG R01177; MetaNetX MNXR95196
   Note: Included by getModelFromHomology

81. acetyl-CoA C-acyltransferase (hexanoyl-CoA), EC 2.3.1.16
   0.83277 prot_M7WZ16 [cytoplasm] + CoA [peroxisome] + 3-oxooctanoyl-CoA [peroxisome] => acetyl-CoA [peroxisome] + hexanoyl-CoA [peroxisome]
   Genes: RHTO_00300
   Rhea 31203; KEGG R04747; MetaNetX MNXR109092
   Note: Included by getModelFromHomology

82. acetyl-CoA C-acyltransferase (hexanoyl-CoA), EC 2.3.1.16
   0.823292 prot_M7X456 [cytoplasm] + CoA [peroxisome] + 3-oxooctanoyl-CoA [peroxisome] => acetyl-CoA [peroxisome] + hexanoyl-CoA [peroxisome]
   Genes: RHTO_02848
   Rhea 31203; KEGG R04747; MetaNetX MNXR109092
   Note: Included by getModelFromHomology

83. acetyl-CoA C-acyltransferase (hexanoyl-CoA), EC 2.3.1.16
   0.824099 prot_M7XHL1 [cytoplasm] + CoA [peroxisome] + 3-oxooctanoyl-CoA [peroxisome] => acetyl-CoA [peroxisome] + hexanoyl-CoA [peroxisome]
   Genes: RHTO_07118
   Rhea 31203; KEGG R04747; MetaNetX MNXR109092
   Note: Included by getModelFromHomology

84. acetyl-CoA C-acyltransferase (stearoyl-CoA), EC 2.3.1.16
   0.83277 prot_M7WZ16 [cytoplasm] + CoA [peroxisome] + 3-oxoicosanoyl-CoA [peroxisome] => acetyl-CoA [peroxisome] + stearoyl-CoA [peroxisome]
   Genes: RHTO_00300
   Note: Included by getModelFromHomology

85. acetyl-CoA C-acyltransferase (stearoyl-CoA), EC 2.3.1.16
   0.823292 prot_M7X456 [cytoplasm] + CoA [peroxisome] + 3-oxoicosanoyl-CoA [peroxisome] => acetyl-CoA [peroxisome] + stearoyl-CoA [peroxisome]
   Genes: RHTO_02848
   Note: Included by getModelFromHomology

86. acetyl-CoA C-acyltransferase (stearoyl-CoA), EC 2.3.1.16
   0.824099 prot_M7XHL1 [cytoplasm] + CoA [peroxisome] + 3-oxoicosanoyl-CoA [peroxisome] => acetyl-CoA [peroxisome] + stearoyl-CoA [peroxisome]
   Genes: RHTO_07118
   Note: Included by getModelFromHomology

87. acetyl-CoA C-acyltransferase (icosanoyl-CoA), EC 2.3.1.16
   0.83277 prot_M7WZ16 [cytoplasm] + CoA [peroxisome] + 3-oxodocosanoyl-CoA [peroxisome] => acetyl-CoA [peroxisome] + icosanoyl-CoA [peroxisome]
   Genes: RHTO_00300
   Note: Included by getModelFromHomology

88. acetyl-CoA C-acyltransferase (icosanoyl-CoA), EC 2.3.1.16
   0.823292 prot_M7X456 [cytoplasm] + CoA [peroxisome] + 3-oxodocosanoyl-CoA [peroxisome] => acetyl-CoA [peroxisome] + icosanoyl-CoA [peroxisome]
   Genes: RHTO_02848
   Note: Included by getModelFromHomology

89. acetyl-CoA C-acyltransferase (icosanoyl-CoA), EC 2.3.1.16
   0.824099 prot_M7XHL1 [cytoplasm] + CoA [peroxisome] + 3-oxodocosanoyl-CoA [peroxisome] => acetyl-CoA [peroxisome] + icosanoyl-CoA [peroxisome]
   Genes: RHTO_07118
   Note: Included by getModelFromHomology

90. acetyl-CoA C-acyltransferase (docosanoyl-CoA), EC 2.3.1.16
   0.83277 prot_M7WZ16 [cytoplasm] + CoA [peroxisome] + 3-oxotetracosanoyl-CoA [peroxisome] => acetyl-CoA [peroxisome] + docosanoyl-CoA [peroxisome]
   Genes: RHTO_00300
   Note: Included by getModelFromHomology

91. acetyl-CoA C-acyltransferase (docosanoyl-CoA), EC 2.3.1.16
   0.823292 prot_M7X456 [cytoplasm] + CoA [peroxisome] + 3-oxotetracosanoyl-CoA [peroxisome] => acetyl-CoA [peroxisome] + docosanoyl-CoA [peroxisome]
   Genes: RHTO_02848
   Note: Included by getModelFromHomology

92. acetyl-CoA C-acyltransferase (docosanoyl-CoA), EC 2.3.1.16
   0.824099 prot_M7XHL1 [cytoplasm] + CoA [peroxisome] + 3-oxotetracosanoyl-CoA [peroxisome] => acetyl-CoA [peroxisome] + docosanoyl-CoA [peroxisome]
   Genes: RHTO_07118
   Note: Included by getModelFromHomology

93. acetyl-CoA C-acyltransferase (cis-tetradec-7-enoyl-CoA), EC 2.3.1.16
   0.83277 prot_M7WZ16 [cytoplasm] + CoA [peroxisome] + 3-oxo-cis-hexadec-9-enoyl-CoA [peroxisome] => acetyl-CoA [peroxisome] + cis-tetradec-7-enoyl-CoA [peroxisome]
   Genes: RHTO_00300
   Note: Included by getModelFromHomology

94. acetyl-CoA C-acyltransferase (cis-tetradec-7-enoyl-CoA), EC 2.3.1.16
   0.823292 prot_M7X456 [cytoplasm] + CoA [peroxisome] + 3-oxo-cis-hexadec-9-enoyl-CoA [peroxisome] => acetyl-CoA [peroxisome] + cis-tetradec-7-enoyl-CoA [peroxisome]
   Genes: RHTO_02848
   Note: Included by getModelFromHomology

95. acetyl-CoA C-acyltransferase (cis-tetradec-7-enoyl-CoA), EC 2.3.1.16
   0.824099 prot_M7XHL1 [cytoplasm] + CoA [peroxisome] + 3-oxo-cis-hexadec-9-enoyl-CoA [peroxisome] => acetyl-CoA [peroxisome] + cis-tetradec-7-enoyl-CoA [peroxisome]
   Genes: RHTO_07118
   Note: Included by getModelFromHomology

96. acetyl-CoA C-acyltransferase (cis-dodec-5-enoyl-CoA), EC 2.3.1.16
   0.83277 prot_M7WZ16 [cytoplasm] + CoA [peroxisome] + 3-oxo-cis-tetradec-7-enoyl-CoA [peroxisome] => acetyl-CoA [peroxisome] + cis-dodec-5-enoyl-CoA [peroxisome]
   Genes: RHTO_00300
   Note: Included by getModelFromHomology

97. acetyl-CoA C-acyltransferase (cis-dodec-5-enoyl-CoA), EC 2.3.1.16
   0.823292 prot_M7X456 [cytoplasm] + CoA [peroxisome] + 3-oxo-cis-tetradec-7-enoyl-CoA [peroxisome] => acetyl-CoA [peroxisome] + cis-dodec-5-enoyl-CoA [peroxisome]
   Genes: RHTO_02848
   Note: Included by getModelFromHomology

98. acetyl-CoA C-acyltransferase (cis-dodec-5-enoyl-CoA), EC 2.3.1.16
   0.824099 prot_M7XHL1 [cytoplasm] + CoA [peroxisome] + 3-oxo-cis-tetradec-7-enoyl-CoA [peroxisome] => acetyl-CoA [peroxisome] + cis-dodec-5-enoyl-CoA [peroxisome]
   Genes: RHTO_07118
   Note: Included by getModelFromHomology

99. acetyl-CoA C-acyltransferase (cis-dec-3-enoyl-CoA), EC 2.3.1.16
   0.83277 prot_M7WZ16 [cytoplasm] + CoA [peroxisome] + 3-oxo-cis-dodec-5-enoyl-CoA [peroxisome] => acetyl-CoA [peroxisome] + cis-dec-3-enoyl-CoA [peroxisome]
   Genes: RHTO_00300
   Note: Included by getModelFromHomology

100. acetyl-CoA C-acyltransferase (cis-dec-3-enoyl-CoA), EC 2.3.1.16
   0.823292 prot_M7X456 [cytoplasm] + CoA [peroxisome] + 3-oxo-cis-dodec-5-enoyl-CoA [peroxisome] => acetyl-CoA [peroxisome] + cis-dec-3-enoyl-CoA [peroxisome]
   Genes: RHTO_02848
   Note: Included by getModelFromHomology

101. acetyl-CoA C-acyltransferase (cis-dec-3-enoyl-CoA), EC 2.3.1.16
   0.824099 prot_M7XHL1 [cytoplasm] + CoA [peroxisome] + 3-oxo-cis-dodec-5-enoyl-CoA [peroxisome] => acetyl-CoA [peroxisome] + cis-dec-3-enoyl-CoA [peroxisome]
   Genes: RHTO_07118
   Note: Included by getModelFromHomology

102. acetyl-CoA C-acyltransferase (cis-hexadec-7-enoyl-CoA), EC 2.3.1.16
   0.83277 prot_M7WZ16 [cytoplasm] + CoA [peroxisome] + 3-oxo-cis-octadec-9-enoyl-CoA [peroxisome] => acetyl-CoA [peroxisome] + cis-hexadec-7-enoyl-CoA [peroxisome]
   Genes: RHTO_00300
   Note: Included by getModelFromHomology

103. acetyl-CoA C-acyltransferase (cis-hexadec-7-enoyl-CoA), EC 2.3.1.16
   0.823292 prot_M7X456 [cytoplasm] + CoA [peroxisome] + 3-oxo-cis-octadec-9-enoyl-CoA [peroxisome] => acetyl-CoA [peroxisome] + cis-hexadec-7-enoyl-CoA [peroxisome]
   Genes: RHTO_02848
   Note: Included by getModelFromHomology

104. acetyl-CoA C-acyltransferase (cis-hexadec-7-enoyl-CoA), EC 2.3.1.16
   0.824099 prot_M7XHL1 [cytoplasm] + CoA [peroxisome] + 3-oxo-cis-octadec-9-enoyl-CoA [peroxisome] => acetyl-CoA [peroxisome] + cis-hexadec-7-enoyl-CoA [peroxisome]
   Genes: RHTO_07118
   Note: Included by getModelFromHomology

105. acetyl-CoA C-acyltransferase (cis-tetradec-5-enoyl-CoA), EC 2.3.1.16
   0.83277 prot_M7WZ16 [cytoplasm] + CoA [peroxisome] + 3-oxo-cis-hexadec-7-enoyl-CoA [peroxisome] => acetyl-CoA [peroxisome] + cis-tetradec-5-enoyl-CoA [peroxisome]
   Genes: RHTO_00300
   Note: Included by getModelFromHomology

106. acetyl-CoA C-acyltransferase (cis-tetradec-5-enoyl-CoA), EC 2.3.1.16
   0.823292 prot_M7X456 [cytoplasm] + CoA [peroxisome] + 3-oxo-cis-hexadec-7-enoyl-CoA [peroxisome] => acetyl-CoA [peroxisome] + cis-tetradec-5-enoyl-CoA [peroxisome]
   Genes: RHTO_02848
   Note: Included by getModelFromHomology

107. acetyl-CoA C-acyltransferase (cis-tetradec-5-enoyl-CoA), EC 2.3.1.16
   0.824099 prot_M7XHL1 [cytoplasm] + CoA [peroxisome] + 3-oxo-cis-hexadec-7-enoyl-CoA [peroxisome] => acetyl-CoA [peroxisome] + cis-tetradec-5-enoyl-CoA [peroxisome]
   Genes: RHTO_07118
   Note: Included by getModelFromHomology

108. acetyl-CoA C-acyltransferase (cis-dodec-3-enoyl-CoA), EC 2.3.1.16
   0.83277 prot_M7WZ16 [cytoplasm] + CoA [peroxisome] + 3-oxo-cis-tetradec-5-enoyl-CoA [peroxisome] => acetyl-CoA [peroxisome] + cis-dodec-3-enoyl-CoA [peroxisome]
   Genes: RHTO_00300
   Note: Included by getModelFromHomology

109. acetyl-CoA C-acyltransferase (cis-dodec-3-enoyl-CoA), EC 2.3.1.16
   0.823292 prot_M7X456 [cytoplasm] + CoA [peroxisome] + 3-oxo-cis-tetradec-5-enoyl-CoA [peroxisome] => acetyl-CoA [peroxisome] + cis-dodec-3-enoyl-CoA [peroxisome]
   Genes: RHTO_02848
   Note: Included by getModelFromHomology

110. acetyl-CoA C-acyltransferase (cis-dodec-3-enoyl-CoA), EC 2.3.1.16
   0.824099 prot_M7XHL1 [cytoplasm] + CoA [peroxisome] + 3-oxo-cis-tetradec-5-enoyl-CoA [peroxisome] => acetyl-CoA [peroxisome] + cis-dodec-3-enoyl-CoA [peroxisome]
   Genes: RHTO_07118
   Note: Included by getModelFromHomology

111. 3-methylcrotonyl-CoA carboxylase, EC 6.4.1.4
   3-methylcrotonyl-CoA [mitochondrion] + 5.66076 prot_M7WMD7 [cytoplasm] + ATP [mitochondrion] + bicarbonate [mitochondrion] => 3-methylglutaconyl-CoA [mitochondrion] + ADP [mitochondrion] + phosphate [mitochondrion]
   Genes: RHTO_01732
   Evidence: PMID 1099, 051946
   Rhea 13589; KEGG R04138; MetaNetX MNXR101411;MNXR125737
   Note: Included by getModelFromHomology

112. glycine-cleavage complex (lipoylprotein), EC 1.4.4.2, 1.8.1.4, 2.1.2.10
   0.0162134 prot_M7WR40 [cytoplasm] + 0.0361142 prot_M7X0P4 [cytoplasm] + 0.00540941 prot_M7X413 [cytoplasm] + 0.0141185 prot_M7XCY6 [cytoplasm] + H+ [mitochondrion] + L-glycine [mitochondrion] + lipoylprotein [mitochondrion] => CO2 [mitochondrion] + S(8)-aminomethyldihydrolipoylprotein [mitochondrion]
   Genes: RHTO_02808 and RHTO_01709 and RHTO_07893 and RHTO_06925
   KEGG R03425; MetaNetX MNXR100067;MNXR136497
   Note: Included by getModelFromHomology

113. glycine-cleavage complex (lipoylprotein), EC 1.4.4.2, 1.8.1.4, 2.1.2.10
   0.0162134 prot_M7WR40 [cytoplasm] + 0.0361142 prot_M7X0P4 [cytoplasm] + 0.00540941 prot_M7X413 [cytoplasm] + 0.0141185 prot_M7XCY6 [cytoplasm] + S(8)-aminomethyldihydrolipoylprotein [mitochondrion] + THF [mitochondrion] => 5,10-methylenetetrahydrofolate [mitochondrion] + ammonium [mitochondrion] + dihydrolipoylprotein [mitochondrion]
   Genes: RHTO_02808 and RHTO_01709 and RHTO_07893 and RHTO_06925
   KEGG R04125; MetaNetX MNXR100068;MNXR139249;MNXR142211
   Note: Included by getModelFromHomology

114. glycine-cleavage complex (lipoylprotein), EC 1.4.4.2, 1.8.1.4, 2.1.2.10
   0.0162134 prot_M7WR40 [cytoplasm] + 0.0361142 prot_M7X0P4 [cytoplasm] + 0.00540941 prot_M7X413 [cytoplasm] + 0.0141185 prot_M7XCY6 [cytoplasm] + dihydrolipoylprotein [mitochondrion] + NAD [mitochondrion] => H+ [mitochondrion] + lipoylprotein [mitochondrion] + NADH [mitochondrion]
   Genes: RHTO_02808 and RHTO_01709 and RHTO_07893 and RHTO_06925
   KEGG R03815; MetaNetX MNXR100069
   Note: Included by getModelFromHomology

115. (S)-Methylmalonate semialdehyde:NAD+ oxidoreductase, EC 1.2.1.3
   H2O + NAD + (S)-Methylmalonate semialdehyde => 2 H+ + NADH + Methylmalonate  (cytoplasm)
   Genes: RHTO0S_21e01882g
   Rhea 31043; KEGG R03869; MetaNetX MNXR95762;MNXR105358
   Note: Included by getModelFromHomology

116. (S)-Methylmalonate semialdehyde:NAD+ oxidoreductase (reversible), EC 1.2.1.3
   2 H+ + NADH + Methylmalonate => H2O + NAD + (S)-Methylmalonate semialdehyde  (cytoplasm)
   Genes: RHTO0S_21e01882g
   Rhea 31043; KEGG R03869; MetaNetX MNXR95762;MNXR105358
   Note: Included by getModelFromHomology